2-Oxocarboxylic acid metabolism - Methanonatronarchaeum sp. AMET6-2
KEGG pathway meam01210
Organism: Methanonatronarchaeum sp. AMET6-2 (Prokaryotes > Archaea > Methanobacteriota > Methanonatronarchaeum)
Genes are placed on KEGG's reference pathway by orthology. The organism may not use every step.
Class: Pathway map

2-Oxocarboxylic acids, also called 2-oxo acids and alpha-keto acids, are the most elementary set of metabolites that includes pyruvate (2-oxopropanoate), 2-oxobutanoate, oxaloacetate (2-oxosuccinate) and 2-oxoglutarate. This diagram illustrates the architecture of chain extension and modification reaction modules for 2-oxocarboxylic acids. The chain extension module RM001 is a tricarboxylic pathway where acetyl-CoA derived carbon is used to extend the chain length by one. The chain modification modules RM002 (including RM032) and RM033, together with a reductive amination step (RC00006 or RC00036), generate basic and branched-chain amino acids, respectively. The modification module RM030 is used in the biosynthesis of glucosinolates, a class of plant secondary metabolites, for conversion to oxime followed by addition of thio-glucose moiety. Furthermore, the chain extension from 2-oxoadipate to 2-oxosuberate is followed by coenzyme B biosynthesis in methonogenic archaea.

Valine/isoleucine biosynthesis, pyruvate => valine / 2-oxobutanoate => isoleucine (module M00019, complete in this genome)
1) Pyruvate => (S)-2-Acetolactate. (S)-2-Acetolactate + CO2 <=> 2 Pyruvate (R00226, EC 2.2.1.6). Catalysed by acetolactate synthase I/II/III large subunit: ilvB (MU439_04605); acetolactate synthase I/III small subunit: ilvN (MU439_04610).
2) (S)-2-Acetolactate <=> 3-Hydroxy-3-methyl-2-oxobutanoic acid (R05071, EC 1.1.1.86). Catalysed by ketol-acid reductoisomerase: ilvC (MU439_04615).
3) 3-Hydroxy-3-methyl-2-oxobutanoic acid => (R)-2,3-Dihydroxy-3-methylbutanoate. (R)-2,3-Dihydroxy-3-methylbutanoate + NADP+ <=> 3-Hydroxy-3-methyl-2-oxobutanoic acid + NADPH + H+ (R04440, EC 1.1.1.86). Catalysed by ketol-acid reductoisomerase: ilvC.
- Alternative to steps 2-3: (S)-2-Acetolactate => (R)-2,3-Dihydroxy-3-methylbutanoate. (R)-2,3-Dihydroxy-3-methylbutanoate + NADP+ <=> (S)-2-Acetolactate + NADPH + H+ (R04439, EC 1.1.1.86). Catalysed by ketol-acid reductoisomerase: ilvC.
4) (R)-2,3-Dihydroxy-3-methylbutanoate => 3-Methyl-2-oxobutanoic acid. (R)-2,3-Dihydroxy-3-methylbutanoate <=> 3-Methyl-2-oxobutanoic acid + H2O (R04441, EC 4.2.1.9). Catalysed by dihydroxy-acid dehydratase: ilvD (MU439_04485).
5) 3-Methyl-2-oxobutanoic acid <=> L-Valine. L-Valine + 2-Oxoglutarate <=> 3-Methyl-2-oxobutanoic acid + L-Glutamate (R01214, EC 2.6.1.42). Catalysed by branched-chain amino acid aminotransferase: ilvE (MU439_01640).
6) New starting compound: 2-Oxobutanoate => (S)-2-Aceto-2-hydroxybutanoate. Pyruvate + 2-Oxobutanoate <=> (S)-2-Aceto-2-hydroxybutanoate + CO2 (R08648, EC 2.2.1.6). Catalysed by acetolactate synthase I/II/III large subunit: ilvB; acetolactate synthase I/III small subunit: ilvN.
7) (S)-2-Aceto-2-hydroxybutanoate <=> (R)-3-Hydroxy-3-methyl-2-oxopentanoate (R05069, EC 1.1.1.86). Catalysed by ketol-acid reductoisomerase: ilvC.
8) (R)-3-Hydroxy-3-methyl-2-oxopentanoate => (R)-2,3-Dihydroxy-3-methylpentanoate. (R)-2,3-Dihydroxy-3-methylpentanoate + NADP+ <=> (R)-3-Hydroxy-3-methyl-2-oxopentanoate + NADPH + H+ (R05068, EC 1.1.1.86). Catalysed by ketol-acid reductoisomerase: ilvC.
9) (R)-2,3-Dihydroxy-3-methylpentanoate => (S)-3-Methyl-2-oxopentanoic acid. (R)-2,3-Dihydroxy-3-methylpentanoate <=> (S)-3-Methyl-2-oxopentanoic acid + H2O (R05070, EC 4.2.1.9). Catalysed by dihydroxy-acid dehydratase: ilvD.
10) (S)-3-Methyl-2-oxopentanoic acid <=> L-Isoleucine. L-Isoleucine + 2-Oxoglutarate <=> (S)-3-Methyl-2-oxopentanoic acid + L-Glutamate (R02199, EC 2.6.1.42). Catalysed by branched-chain amino acid aminotransferase: ilvE.

Ornithine biosynthesis, glutamate => ornithine (module M00028, complete in this genome)
1) L-Glutamate => N-Acetyl-L-glutamate. Acetyl-CoA + L-Glutamate <=> CoA + N-Acetyl-L-glutamate (R00259, EC 2.3.1.1). Catalysed by glutamate N-acetyltransferase / amino-acid N-acetyltransferase: argJ (MU439_03635).
2) N-Acetyl-L-glutamate => N-Acetyl-L-glutamate 5-phosphate. ATP + N-Acetyl-L-glutamate <=> ADP + N-Acetyl-L-glutamate 5-phosphate (R02649, EC 2.7.2.8). Catalysed by acetylglutamate kinase: argB (MU439_02505).
3) N-Acetyl-L-glutamate 5-phosphate => N-Acetyl-L-glutamate 5-semialdehyde. N-Acetyl-L-glutamate 5-semialdehyde + Orthophosphate + NADP+ <=> N-Acetyl-L-glutamate 5-phosphate + NADPH + H+ (R03443, EC 1.2.1.38). Catalysed by N-acetyl-gamma-glutamyl-phosphate reductase: argC (MU439_03625).
4) N-Acetyl-L-glutamate 5-semialdehyde => N-Acetylornithine. N-Acetylornithine + 2-Oxoglutarate <=> N-Acetyl-L-glutamate 5-semialdehyde + L-Glutamate (R02283, EC 2.6.1.11). Catalysed by acetylornithine/N-succinyldiaminopimelate aminotransferase: MU439_06935.
5) N-Acetylornithine => L-Ornithine. N-Acetylornithine + H2O <=> Acetate + L-Ornithine (R00669, EC 3.5.1.16). Catalysed by acetylornithine deacetylase: MU439_01055. Alternatively: N-Acetylornithine + L-Glutamate <=> L-Ornithine + N-Acetyl-L-glutamate (R02282, EC 2.3.1.35). Catalysed by glutamate N-acetyltransferase / amino-acid N-acetyltransferase: argJ.

Isoleucine biosynthesis, pyruvate => 2-oxobutanoate (module M00535, complete in this genome)
1) Pyruvate => (R)-2-Methylmalate. Acetyl-CoA + Pyruvate + H2O <=> (R)-2-Methylmalate + CoA (R07399, EC 2.3.3.21). Catalysed by (R)-citramalate synthase: MU439_04600.
2) (R)-2-Methylmalate => 2-Methylmaleate. (R)-2-Methylmalate <=> 2-Methylmaleate + H2O (R03896, EC 4.2.1.35). Catalysed by 3-isopropylmalate/(R)-2-methylmalate dehydratase large subunit: MU439_04770, MU439_06860; 3-isopropylmalate/(R)-2-methylmalate dehydratase small subunit: MU439_04775, MU439_06865.
3) 2-Methylmaleate => D-erythro-3-Methylmalate. 2-Methylmaleate + H2O <=> D-erythro-3-Methylmalate (R03898, EC 4.2.1.35). Catalysed by 3-isopropylmalate/(R)-2-methylmalate dehydratase large subunit: MU439_04770, MU439_06860; 3-isopropylmalate/(R)-2-methylmalate dehydratase small subunit: MU439_04775, MU439_06865.
4) D-erythro-3-Methylmalate => 2-Oxobutanoate. 2-Oxobutanoate + CO2 + NADH + H+ <=> D-erythro-3-Methylmalate + NAD+ (R00994, EC 1.1.1.85). Catalysed by 3-isopropylmalate dehydrogenase: MU439_06870.

Leucine biosynthesis, 2-oxoisovalerate => 2-oxoisocaproate (module M00432, complete in this genome)
1) 3-Methyl-2-oxobutanoic acid + Acetyl-CoA => alpha-Isopropylmalate. alpha-Isopropylmalate + CoA <=> Acetyl-CoA + 3-Methyl-2-oxobutanoic acid + H2O (R01213, EC 2.3.3.13). Catalysed by 2-isopropylmalate synthase: MU439_02805.
2) alpha-Isopropylmalate => (2R,3S)-3-Isopropylmalate. alpha-Isopropylmalate <=> 2-Isopropylmaleate + H2O (R03968, EC 4.2.1.33). Catalysed by 3-isopropylmalate/(R)-2-methylmalate dehydratase large subunit: MU439_04770, MU439_06860; 3-isopropylmalate/(R)-2-methylmalate dehydratase small subunit: MU439_04775, MU439_06865. Then: (2R,3S)-3-Isopropylmalate <=> 2-Isopropylmaleate + H2O (R04001, EC 4.2.1.33). Catalysed by 3-isopropylmalate/(R)-2-methylmalate dehydratase large subunit: MU439_04770, MU439_06860; 3-isopropylmalate/(R)-2-methylmalate dehydratase small subunit: MU439_04775, MU439_06865.
3) (2R,3S)-3-Isopropylmalate => 4-Methyl-2-oxopentanoate. (2R,3S)-3-Isopropylmalate + NAD+ <=> (2S)-2-Isopropyl-3-oxosuccinate + NADH + H+ (R04426, EC 1.1.1.85). Catalysed by 3-isopropylmalate dehydrogenase: MU439_06870. Then: 4-Methyl-2-oxopentanoate + CO2 <=> (2S)-2-Isopropyl-3-oxosuccinate (R01652). Non-enzymatic.

Citrate cycle, first carbon oxidation, oxaloacetate => 2-oxoglutarate (module M00010, partly present)
1) Oxaloacetate + Acetyl-CoA => Citrate. Citrate + CoA <=> Acetyl-CoA + H2O + Oxaloacetate (R00351, EC 2.3.3.3). Catalysed by citrate (Re)-synthase: MU439_04765.
2) Citrate => Isocitrate. Reaction R01325 then R01900 or R01324. No gene is listed for this step.
3) Isocitrate => 2-Oxoglutarate. Isocitrate + NAD+ <=> 2-Oxoglutarate + CO2 + NADH + H+ (R00709, EC 1.1.1.41). Catalysed by isocitrate dehydrogenase (NAD+): MU439_04780.

Further reactions
- L-Aspartate => 4-Phospho-L-aspartate. ATP + L-Aspartate <=> ADP + 4-Phospho-L-aspartate (R00480, EC 2.7.2.4). Catalysed by aspartate kinase: MU439_01270.
- 4-Phospho-L-aspartate => L-Aspartate 4-semialdehyde. L-Aspartate 4-semialdehyde + Orthophosphate + NADP+ <=> 4-Phospho-L-aspartate + NADPH + H+ (R02291, EC 1.2.1.11). Catalysed by aspartate-semialdehyde dehydrogenase: asd (MU439_02775).
- Links 2-Oxoglutarate + L-Phenylalanine and L-Glutamate + Phenylpyruvate. L-Phenylalanine + 2-Oxoglutarate <=> Phenylpyruvate + L-Glutamate (R00694, EC 2.6.1.1). Catalysed by aspartate aminotransferase: MU439_02720, MU439_04445.
- Links 2-Oxoglutarate + L-Tyrosine and L-Glutamate + 3-(4-Hydroxyphenyl)pyruvate. L-Tyrosine + 2-Oxoglutarate <=> 3-(4-Hydroxyphenyl)pyruvate + L-Glutamate (R00734, EC 2.6.1.1). Catalysed by aspartate aminotransferase: MU439_02720, MU439_04445.
- 2-Oxoglutarate => Succinyl-CoA. 2 Reduced ferredoxin + Succinyl-CoA + CO2 + 2 H+ <=> 2 Oxidized ferredoxin + 2-Oxoglutarate + CoA (R01197, EC 1.2.7.11, 1.2.7.3). Catalysed by 2-oxoglutarate/2-oxoacid ferredoxin oxidoreductase subunit alpha: MU439_03850; 2-oxoglutarate/2-oxoacid ferredoxin oxidoreductase subunit beta: MU439_03855.
- Pyruvate => Acetyl-CoA. 2 Reduced ferredoxin + Acetyl-CoA + CO2 + 2 H+ <=> 2 Oxidized ferredoxin + Pyruvate + CoA (R01196, EC 1.2.7.1, 1.2.7.11). Catalysed by pyruvate ferredoxin oxidoreductase alpha subunit: porA (MU439_05230); pyruvate ferredoxin oxidoreductase beta subunit: MU439_05225; pyruvate ferredoxin oxidoreductase delta subunit: MU439_05235; pyruvate ferredoxin oxidoreductase gamma subunit: MU439_05240; 2-oxoglutarate/2-oxoacid ferredoxin oxidoreductase subunit alpha: MU439_03850; 2-oxoglutarate/2-oxoacid ferredoxin oxidoreductase subunit beta: MU439_03855.
- 2-Oxobutanoate => Propanoyl-CoA. 2 Oxidized ferredoxin + 2-Oxobutanoate + CoA <=> 2 Reduced ferredoxin + Propanoyl-CoA + CO2 + 2 H+ (R01199, EC 1.2.7.1). Catalysed by pyruvate ferredoxin oxidoreductase alpha subunit: porA; pyruvate ferredoxin oxidoreductase beta subunit: MU439_05225; pyruvate ferredoxin oxidoreductase delta subunit: MU439_05235; pyruvate ferredoxin oxidoreductase gamma subunit: MU439_05240.
- 2-Oxobutanoate <=> (S)-2-Aminobutanoate. (S)-2-Aminobutanoate + 2-Oxoglutarate <=> 2-Oxobutanoate + L-Glutamate (R10991, EC 2.6.1.42). Catalysed by branched-chain amino acid aminotransferase: ilvE.
- Oxaloacetate <=> L-Aspartate. L-Aspartate + 2-Oxoglutarate <=> Oxaloacetate + L-Glutamate (R00355, EC 2.6.1.1). Catalysed by aspartate aminotransferase: MU439_02720, MU439_04445.
- alpha-Isopropylmalate => (2R,3S)-3-Isopropylmalate. (2R,3S)-3-Isopropylmalate <=> alpha-Isopropylmalate (R10170, EC 4.2.1.33). Catalysed by 3-isopropylmalate/(R)-2-methylmalate dehydratase large subunit: MU439_04770, MU439_06860; 3-isopropylmalate/(R)-2-methylmalate dehydratase small subunit: MU439_04775, MU439_06865.
- (2R,3S)-3-Isopropylmalate => 4-Methyl-2-oxopentanoate. (2R,3S)-3-Isopropylmalate + NAD+ <=> 4-Methyl-2-oxopentanoate + CO2 + NADH + H+ (R10052, EC 1.1.1.85). Catalysed by 3-isopropylmalate dehydrogenase: MU439_06870.
- 4-Methyl-2-oxopentanoate <=> L-Leucine. L-Leucine + 2-Oxoglutarate <=> 4-Methyl-2-oxopentanoate + L-Glutamate (R01090, EC 2.6.1.42). Catalysed by branched-chain amino acid aminotransferase: ilvE.
- 2-(2'-Methylthio)ethylmalic acid <=> 3-(2'-Methylthio)ethylmalic acid (R08620, EC 4.2.1.170). Catalysed by 3-isopropylmalate/(R)-2-methylmalate dehydratase large subunit: MU439_04770, MU439_06860.
- Links 2-Oxo-5-methylthiopentanoic acid and Homomethionine. 2-Oxo-5-methylthiopentanoic acid + L-Amino acid <=> Homomethionine + 2-Oxo acid (R08622, EC 2.6.1.-). Catalysed by branched-chain amino acid aminotransferase: ilvE.
- 2-(3'-Methylthio)propylmalic acid <=> 3-(3'-Methylthio)propylmalic acid (R08624, EC 4.2.1.170). Catalysed by 3-isopropylmalate/(R)-2-methylmalate dehydratase large subunit: MU439_04770, MU439_06860.
- Links 2-Oxo-6-methylthiohexanoic acid and Dihomomethionine. 2-Oxo-6-methylthiohexanoic acid + L-Amino acid <=> Dihomomethionine + 2-Oxo acid (R08626, EC 2.6.1.-). Catalysed by branched-chain amino acid aminotransferase: ilvE.
- 2-(4'-Methylthio)butylmalic acid <=> 3-(4'-Methylthio)butylmalic acid (R08628, EC 4.2.1.170). Catalysed by 3-isopropylmalate/(R)-2-methylmalate dehydratase large subunit: MU439_04770, MU439_06860.
- 2-(5'-Methylthio)pentylmalic acid <=> 3-(5'-Methylthio)pentylmalic acid (R08634, EC 4.2.1.170). Catalysed by 3-isopropylmalate/(R)-2-methylmalate dehydratase large subunit: MU439_04770, MU439_06860.
- 2-(6'-Methylthio)hexylmalic acid <=> 3-(6'-Methylthio)hexylmalic acid (R08641, EC 4.2.1.170). Catalysed by 3-isopropylmalate/(R)-2-methylmalate dehydratase large subunit: MU439_04770, MU439_06860.
- 2-(7'-Methylthio)heptylmalic acid <=> 3-(7'-Methylthio)heptylmalic acid (R08645, EC 4.2.1.170). Catalysed by 3-isopropylmalate/(R)-2-methylmalate dehydratase large subunit: MU439_04770, MU439_06860.

Modules complete in this genome
- Valine/isoleucine biosynthesis, pyruvate => valine / 2-oxobutanoate => isoleucine (M00019)
- Ornithine biosynthesis, glutamate => ornithine (M00028)
- Isoleucine biosynthesis, pyruvate => 2-oxobutanoate (M00535)
- Leucine biosynthesis, 2-oxoisovalerate => 2-oxoisocaproate (M00432)
- Pyruvate oxidation, pyruvate => acetyl-CoA (M00307)

Related pathways
- Citrate cycle (TCA cycle); Arginine biosynthesis; Alanine, aspartate and glutamate metabolism; Glycine, serine and threonine metabolism; Cysteine and methionine metabolism; Valine, leucine and isoleucine biosynthesis; Lysine biosynthesis; Pyruvate metabolism; Propanoate metabolism; Methane metabolism
